Sphingolipid metabolism in Longicatena caecimuris
Subsystem of 1796635.16 (emmamglass/ProbioticsAndWomensHealth), a genome-scale metabolic model of Longicatena caecimuris. It holds 3 reactions and 4 genes.
The model file names no subsystems; reactions are grouped by the subsystem or pathway that their identifiers have in BiGG, VMH, KEGG or MetaCyc, so a group may be only a fragment of its pathway.
Gene identifiers with a prefix, such as pbk:Back11_57910, appear to be sequence matches in KEGG and can belong to other species.

reaction | equation | compartment | EC | gene rule | PMID
rxn15402_c: R06099 | LacCer + H2O <=> alpha-D-Galactose + Glucocerebroside | cytosol | 3.2.1.23 | pbk:Back11_57910 or cbv:U729_413 | -
rxn15216_c: N-Acylsphingosine amidohydrolase | Ceramide + H2O <=> Sphingoid + Fatty acid | cytosol | 3.5.1.23 | chk:D4L85_32730 | -
rxn06798_c: Sulfatide sulfohydrolase | Sulfatide + H2O <=> Cerebroside + Sulfate + H+ | cytosol | 3.1.6.1, 3.1.6.8 | aarg:Aargi30884_25930 | -